# De Novo Triacylglycerol Biosynthesis TG(22:1(13Z)/24:0/22:1(13Z)) (SMP0023483, PW024358)

Organism: Homo sapiens
Category: Metabolite Pathway / Metabolic

## Summary
A triglyceride (TG, triacylglycerol, TAG, or triacylglyceride) is an ester derived from glycerol and three fatty acids. Triglycerides are the main constituents of body fat in humans and other animals, as well as vegetable fat. They are also present in the blood to enable the bidirectional transference of adipose fat and blood glucose from the liver, and are a major component of human skin oils. (Wikipedia) De novo biosynthesis of triglycerides is also known as the phosphatidic acid pathway, and it is mainly associated with the liver and adipose tissue. All membrane-localized enzymes are coloured dark green in the image. First, dihydroxyacetone phosphate (or glycerone phosphate) from glycolysis is used by the cytosolic enzyme glycerol-3-phosphate dehydrogenase [NAD(+)] to synthesize sn-glycerol 3-phosphate. Second, the mitochondrial outer membrane enzyme glycerol-3-phosphate acyltransferase esterifies an acyl-group to the sn-1 position of sn-glycerol 3-phosphate to form 1-acyl-sn-glycerol 3-phosphate (lysophosphatidic acid or LPA). The next three steps are localized to the endoplasmic reticulum membrane. The enzyme 1-acyl-sn-glycerol-3-phosphate acyltransferase converts LPA into phosphatidic acid (1,2-diacyl-sn-glycerol 3-phosphate) by esterifying an acyl-group to the sn-2 position of the glycerol backbone. Next, magnesium-dependent phosphatidate phosphatase catalyzes the conversion of phosphatidic acid into diacylglycerol. Last, the enzyme diacylglycerol O-acyltransferase synthesizes triacylglycerol from diacylglycerol and a fatty acyl-CoA.

## Reactions
1. NADH + Dihydroxyacetone phosphate + Hydrogen Ion => NAD + Glycerol 3-phosphate; catalysed by Glycerol-3-phosphate dehydrogenase [NAD(+)], cytoplasmic (GPD1)
2. Glycerol 3-phosphate + Erucoyl-CoA => Coenzyme A + LPA(22:1(13Z)/0:0); catalysed by Glycerol-3-phosphate acyltransferase 1, mitochondrial (GPAM)
3. LPA(22:1(13Z)/0:0) + Tetracosanoyl-CoA => Coenzyme A + PA(22:1(13Z)/24:0); catalysed by 1-acyl-sn-glycerol-3-phosphate acyltransferase alpha (AGPAT1)
4. Water + PA(22:1(13Z)/24:0) => DG(22:1(13Z)/24:0/0:0) + Phosphate; catalysed by Phosphatidate phosphatase LPIN1 (LPIN1)
5. DG(22:1(13Z)/24:0/0:0) + Erucoyl-CoA => Coenzyme A + TG(22:1(13Z)/24:0/22:1(13Z)); catalysed by Diacylglycerol O-acyltransferase 1 (DGAT1)

## Linked pathways
Glycolysis via Dihydroxyacetone phosphate

## Proteins
Glycerol-3-phosphate acyltransferase 1, mitochondrial (GPAM, Q9HCL2); Glycerol-3-phosphate dehydrogenase [NAD(+)], cytoplasmic (GPD1, P21695); 1-acyl-sn-glycerol-3-phosphate acyltransferase alpha (AGPAT1, Q99943); Diacylglycerol O-acyltransferase 1 (DGAT1, O75907); Phosphatidate phosphatase LPIN1 (LPIN1, Q14693)

## Metabolites
Coenzyme A; DG(22:1(13Z)/24:0/0:0); Dihydroxyacetone phosphate; Erucoyl-CoA; Glycerol 3-phosphate; Hydrogen Ion; LPA(22:1(13Z)/0:0); NAD; NADH; PA(22:1(13Z)/24:0); Phosphate; TG(22:1(13Z)/24:0/22:1(13Z)); Tetracosanoyl-CoA; Water

## References
PMID 18238778, PMID 21873652, PMID 16214399, PMID 8944226, PMID 24549054, PMID 7772607, PMID 14702039, PMID 17974005